Path2Models BMID000000141511: Benzoxazinoid biosynthesis
Organism: Lactococcus lactis subsp. cremoris (strain MG1363)
1 reaction and 1 gene.
The model assigns no subsystems; reactions are grouped by the KEGG pathway of their KEGG reaction, so a group may be only a fragment of its pathway. Arrows are two-way because the pipeline did not curate directions.

1. (1S,2R)-1-C-(indol-3-yl)glycerol 3-phosphate D-glyceraldehyde-3-phosphate-lyase, EC 4.1.2.8, 4.2.1.20
   indole + D-glyceraldehyde 3-phosphate <=> (1S,2R)-1-C-(indol-3-yl)glycerol 3-phosphate(2-)  (intracellular)
   Genes: llmg_1042
   KEGG R02340